Butanol Biosynthesis in Caulobacter vibrioides CB15
Subsystem of Caulobacter_crescentus_CB15_SEED_model (yw595/SEED), a genome-scale metabolic model of Caulobacter vibrioides CB15. It holds 3 reactions and 11 genes.

1. (S)-3-Hydroxybutanoyl-CoA:NADP+ oxidoreductase, EC 1.1.1.157
   NADP + (S)-3-Hydroxybutyryl-CoA <=> NADPH + H+ + Acetoacetyl-CoA  (cytosol)
   Genes: peg.712

2. (S)-3-Hydroxybutanoyl-CoA hydro-lyase, EC 4.2.1.17
   (S)-3-Hydroxybutyryl-CoA <=> H2O + Crotonyl-CoA  (cytosol)
   Genes: (peg.1711) or (peg.1801) or (peg.1838) or (peg.2384) or (peg.2557) or (peg.3058) or (peg.3163) or (peg.396)

3. Butanoyl-CoA:(acceptor) 2,3-oxidoreductase, EC 1.3.1.44
   NADH + H+ + Crotonyl-CoA => NAD + Butyryl-CoA  (cytosol)
   Genes: (peg.1304) or (peg.78)

Genes: peg.1304, peg.78, peg.712, peg.1711, peg.1801, peg.1838, peg.2384, peg.2557, peg.3058, peg.3163, peg.396